One subsystem of EMBL GEMs Corynebacterium glucuronolyticum DSM 44120, a genome-scale metabolic model of Corynebacterium glucuronolyticum DSM 44120: 10 reactions and 10 genes.
The model file names no subsystems; reactions are grouped by the subsystem or pathway that their identifiers have in BiGG, VMH, KEGG or MetaCyc, so a group may be only a fragment of its pathway.

- NADP+ + D-Serine <=> 2-Aminomalonate semialdehyde + H+ + NADPH in the cytosol. D-serine dehydrogenase, encoded by CGLUCO_RS01015.
- NADP+ + L-Serine <=> 2-Aminomalonate semialdehyde + H+ + NADPH in the cytosol. L-serine dehydrogenase (EC 1.1.1.276), encoded by CGLUCO_RS01015.
- ATP + (R)-Glycerate => D-Glycerate 2-phosphate + ADP + H+ in the cytosol. Glycerate kinase (EC 2.7.1.31), encoded by CGLUCO_RS08025.
- 3-Phospho-D-glycerate + NAD+ => 3-Phosphohydroxypyruvate + H+ + NADH in the cytosol. Phosphoglycerate dehydrogenase (EC 1.1.1.95), encoded by serA.
- 3-Phosphohydroxypyruvate + L-Glutamate => 2-Oxoglutarate + O-Phospho-L-serine in the cytosol. Phosphoserine transaminase (EC 2.6.1.52), encoded by WP_084035935.1.
- H2O + O-Phospho-L-serine => Phosphate + L-Serine in the cytosol. Phosphoserine phosphatase (L-serine) (EC 3.1.3.3), encoded by CGLUCO_RS06565 or CGLUCO_RS01905 or serB.
- L-Serine + 5,6,7,8-Tetrahydrofolate <=> Glycine + H2O + 5,10-Methylenetetrahydrofolate in the cytosol. Glycine hydroxymethyltransferase, reversible (EC 2.1.2.1), encoded by glyA.
- Acetyl-CoA + Glycine <=> L-2-Amino-3-oxobutanoate + CoA in the cytosol. Glycine C-acetyltransferase (EC 2.3.1.37), encoded by CGLUCO_RS05340.
- L-Serine => Ammonium + Pyruvate in the cytosol. L-serine deaminase (EC 4.3.1.19), encoded by CGLUCO_RS06990.
- D-Serine => Ammonium + Pyruvate in the cytosol. D-serine deaminase (EC 4.3.1.18), encoded by CGLUCO_RS06990.

Genes: CGLUCO_RS01015, glyA, CGLUCO_RS05340, CGLUCO_RS08025, serA, WP_084035935.1, CGLUCO_RS06565, CGLUCO_RS01905, serB, CGLUCO_RS06990

Subsystem: Glycine and Serine Metabolism